Lactobacillus_reuteri_CF48_3A_ (opencobra/cobratoolbox): genome-scale metabolic model of Limosilactobacillus reuteri CF48-3A
File Lactobacillus_reuteri_CF48_3A_.mat in the GitHub repository opencobra/cobratoolbox.

The model has 1543 reactions, 1221 metabolites and 574 genes. Metabolites by compartment: cytosol 835, extracellular space 386.

Subsystems (reactions, genes):
- Exchange/demand reaction: 398, 115
- Mucin O-glycan degradation: 229, 4
- Glycerophospholipid metabolism: 154, 18
- Fatty acid synthesis: 115, 8
- Transport, extracellular: 109, 63
- Nucleotide interconversion: 64, 30
- Cell wall biosynthesis: 42, 22
- Vitamin B12 metabolism: 33, 22
- Pyrimidine synthesis: 25, 15
- Glycolysis/gluconeogenesis: 22, 34
- Pentose phosphate pathway: 20, 20
- Folate metabolism: 18, 11
- Peptide metabolism: 18, 2
- Methionine and cysteine metabolism: 14, 14
- Pyrimidine catabolism: 13, 6
- Purine catabolism: 12, 11
- Arginine and proline metabolism: 12, 10
- Glycine, serine, alanine, and threonine metabolism: 12, 8
- Pyruvate metabolism: 11, 19
- Purine synthesis: 11, 13
- Starch and sucrose metabolism: 11, 5
- NAD metabolism: 11, 9
- Alanine and aspartate metabolism: 9, 12
- Fatty acid oxidation: 8, 4
- Lysine metabolism: 8, 8
- CoA synthesis: 8, 9
- Reactions with no subsystem: 8, 13
- Aminosugar metabolism: 8, 10
- Vitamin B6 metabolism: 7, 2
- Valine, leucine, and isoleucine metabolism: 7, 6
- Vitamin B2 metabolism: 7, 9
- Ubiquinone and other terpenoid-quinone biosynthesis: 6, 4
- Terpenoid backbone biosynthesis: 6, 4
- Fructose and mannose metabolism: 6, 6
- Galactose metabolism: 6, 8
- Pentose and glucuronate interconversions: 5, 8
- Citric acid cycle: 5, 5
- Squalene and cholesterol synthesis: 5, 5
- Heme synthesis: 5, 5
- Plant polysaccharide degradation: 5, 2
- Butanoate metabolism: 4, 3
- Nucleotide salvage pathway: 4, 4
- Cholesterol metabolism: 4, 2
- Lipopolysaccharide biosynthesis: 4, 6
- Bile acid metabolism: 4, 2
- Glutamate metabolism: 4, 3
- Thiamine metabolism: 4, 4
- Propanoate metabolism: 3, 6
- Urea cycle: 3, 2
- Nitrogen metabolism: 3, 5
- O-Glycan degradation: 3, 4
- Inositol phosphate metabolism: 3, 1
- Aminobenzoate degradation: 2, 2
- Glutathione metabolism: 2, 4
- Biotin metabolism: 2, 3
- Nucleotide sugar metabolism: 2, 5
- tRNA Charging: 2, 2
- Phenylalanine metabolism: 2, 2
- Unassigned: 2, 2
- Others: 2, 1
- Benzoate degradation: 1, 1
- Tropane, piperidine and pyridine alkaloid biosynthesis: 1, 0
- Tryptophan metabolism: 1, 1
- Tetrahydrobiopterin metabolism: 1, 1
- Miscellaneous: 1, 0
- Histidine metabolism: 1, 1
- Oxidative phosphorylation: 1, 1
- Lipoate metabolism: 1, 2
- ROS detoxification: 1, 2
- Sulfur metabolism: 1, 2
- Tyrosine metabolism: 1, 2

Biomass reaction biomass525: 0.0078094 acyl carrier protein + 0.092476 Peptidoglycan polymer (n subunits) + 0.50006 L-alanine + 0.0078094 S-Adenosyl-L-methionine + 0.28827 L-argininium(1+) + 0.23468 L-asparagine + 0.23468 L-aspartate(1-) + 40.1701 ATP + 0.0078094 calcium(2+) + 0.0078094 Chloride + 0.0078094 Coenzyme A + 0.0078094 Co2+ + 0.12988 CTP + 0.0078094 Cu2+ + 0.08898 L-cysteine + 0.011747 dATP + 0.011747 dCTP + 0.011747 dGTP + DNA replication + 0.011747 dTTP + 0.0078094 Flavin adenine dinucleotide oxidized + 0.0078094 Fe2+ + 0.0078094 Fe3+ + 0.25601 L-glutamine + 0.25601 L-glutamate(1-) + 0.5958 Glycine + 0.2091 GTP + 34.7965 Water + 0.092623 L-histidine + 0.28255 L-isoleucine + 0.0078094 potassium + 0.43866 L-leucine + 0.33355 L-lysinium(1+) + 0.14934 L-methionine + 0.0078094 magnesium + 0.0078094 Mn2+ + 0.0078094 Nicotinamide adenine dinucleotide + 0.0078094 Nicotinamide adenine dinucleotide phosphate + 0.18056 L-phenylalanine + 0.21543 L-proline + Protein biosynthesis + 0.0078094 Pyridoxal 5-phosphate + 0.0078094 Riboflavin + RNA transcription + 0.2097 L-serine + 0.0078094 sulfate + 0.24665 L-threonine + 0.055157 L-tryptophan + 0.13425 L-tyrosine + 0.092476 Undecaprenyl diphosphate + 0.14027 UTP + 0.4116 L-valine + 0.0078094 Zinc => 0.092476 Peptidoglycan polymer (n-1 subunits) + 40 ADP + 0.0078094 apoprotein + Produced biomass + 40 proton + 39.9922 hydrogenphosphate + 0.6024 Diphosphate